Apolipoprotein A-V (gene APOA5, UniProt Q6Q788, HMDBP10986, locus 11q23); also called Apo-AV, ApoA-V, Apolipoprotein A5, Regeneration-associated protein 3 (part 18 of 46)

Organism: Homo sapiens

Associated metabolites
TG(16:1(9Z)/18:3(6Z,9Z,12Z)/20:4(8Z,11Z,14Z,17Z)) (PMID 22718631); TG(16:1(9Z)/18:3(6Z,9Z,12Z)/20:5(5Z,8Z,11Z,14Z,17Z)) (PMID 22718631); TG(16:1(9Z)/18:3(6Z,9Z,12Z)/22:5(7Z,10Z,13Z,16Z,19Z)) (PMID 22718631); TG(16:1(9Z)/18:3(6Z,9Z,12Z)/22:6(4Z,7Z,10Z,13Z,16Z,19Z)) (PMID 22718631); TG(16:1(9Z)/18:3(6Z,9Z,12Z)/O-18:0) (PMID 22718631); TG(16:1(9Z)/20:2n6/16:1(9Z)) (PMID 22718631); TG(16:1(9Z)/20:2n6/18:1(11Z)) (PMID 22718631); TG(16:1(9Z)/20:2n6/18:1(9Z)) (PMID 22718631); TG(16:1(9Z)/20:2n6/20:1(11Z)) (PMID 22718631); TG(16:1(9Z)/20:2n6/20:3(5Z,8Z,11Z)) (PMID 22718631); TG(16:1(9Z)/20:2n6/22:1(13Z)) (PMID 22718631); TG(16:1(9Z)/20:2n6/24:1(15Z)) (PMID 22718631); TG(16:1(9Z)/20:2n6/18:2(9Z,12Z)) (PMID 22718631); TG(16:1(9Z)/20:2n6/18:3(6Z,9Z,12Z)) (PMID 22718631); TG(16:1(9Z)/20:2n6/20:2n6) (PMID 22718631); TG(16:1(9Z)/20:2n6/20:3n6) (PMID 22718631); TG(16:1(9Z)/20:2n6/20:4(5Z,8Z,11Z,14Z)) (PMID 22718631); TG(16:1(9Z)/20:2n6/22:2(13Z,16Z)) (PMID 22718631); TG(16:1(9Z)/20:2n6/22:4(7Z,10Z,13Z,16Z)) (PMID 22718631); TG(16:1(9Z)/20:2n6/22:5(4Z,7Z,10Z,13Z,16Z)) (PMID 22718631); TG(16:1(9Z)/20:2n6/18:3(9Z,12Z,15Z)) (PMID 22718631); TG(16:1(9Z)/20:2n6/18:4(6Z,9Z,12Z,15Z)) (PMID 22718631); TG(16:1(9Z)/20:2n6/20:4(8Z,11Z,14Z,17Z)) (PMID 22718631); TG(16:1(9Z)/20:2n6/20:5(5Z,8Z,11Z,14Z,17Z)) (PMID 22718631); TG(16:1(9Z)/20:2n6/22:5(7Z,10Z,13Z,16Z,19Z)) (PMID 22718631); TG(16:1(9Z)/20:2n6/22:6(4Z,7Z,10Z,13Z,16Z,19Z)) (PMID 22718631); TG(16:1(9Z)/20:2n6/O-18:0) (PMID 22718631); TG(16:1(9Z)/20:3n6/16:1(9Z)) (PMID 22718631); TG(16:1(9Z)/20:3n6/18:1(11Z)) (PMID 22718631); TG(16:1(9Z)/20:3n6/18:1(9Z)) (PMID 22718631); TG(16:1(9Z)/20:3n6/20:1(11Z)) (PMID 22718631); TG(16:1(9Z)/20:3n6/20:3(5Z,8Z,11Z)) (PMID 22718631); TG(16:1(9Z)/20:3n6/22:1(13Z)) (PMID 22718631); TG(16:1(9Z)/20:3n6/24:1(15Z)) (PMID 22718631); TG(16:1(9Z)/20:3n6/18:2(9Z,12Z)) (PMID 22718631); TG(16:1(9Z)/20:3n6/18:3(6Z,9Z,12Z)) (PMID 22718631); TG(16:1(9Z)/20:3n6/20:2n6) (PMID 22718631); TG(16:1(9Z)/20:3n6/20:3n6) (PMID 22718631); TG(16:1(9Z)/20:3n6/20:4(5Z,8Z,11Z,14Z)) (PMID 22718631); TG(16:1(9Z)/20:3n6/22:2(13Z,16Z)) (PMID 22718631); TG(16:1(9Z)/20:3n6/22:4(7Z,10Z,13Z,16Z)) (PMID 22718631); TG(16:1(9Z)/20:3n6/22:5(4Z,7Z,10Z,13Z,16Z)) (PMID 22718631); TG(16:1(9Z)/20:3n6/18:3(9Z,12Z,15Z)) (PMID 22718631); TG(16:1(9Z)/20:3n6/18:4(6Z,9Z,12Z,15Z)) (PMID 22718631); TG(16:1(9Z)/20:3n6/20:4(8Z,11Z,14Z,17Z)) (PMID 22718631); TG(16:1(9Z)/20:3n6/20:5(5Z,8Z,11Z,14Z,17Z)) (PMID 22718631); TG(16:1(9Z)/20:3n6/22:5(7Z,10Z,13Z,16Z,19Z)) (PMID 22718631); TG(16:1(9Z)/20:3n6/22:6(4Z,7Z,10Z,13Z,16Z,19Z)) (PMID 22718631); TG(16:1(9Z)/20:3n6/O-18:0) (PMID 22718631); TG(16:1(9Z)/20:4(5Z,8Z,11Z,14Z)/16:1(9Z)) (PMID 22718631); TG(16:1(9Z)/20:4(5Z,8Z,11Z,14Z)/18:1(11Z)) (PMID 22718631); TG(16:1(9Z)/20:4(5Z,8Z,11Z,14Z)/18:1(9Z)) (PMID 22718631); TG(16:1(9Z)/20:4(5Z,8Z,11Z,14Z)/20:1(11Z)) (PMID 22718631); TG(16:1(9Z)/20:4(5Z,8Z,11Z,14Z)/20:3(5Z,8Z,11Z)) (PMID 22718631); TG(16:1(9Z)/20:4(5Z,8Z,11Z,14Z)/22:1(13Z)) (PMID 22718631); TG(16:1(9Z)/20:4(5Z,8Z,11Z,14Z)/24:1(15Z)) (PMID 22718631); TG(16:1(9Z)/20:4(5Z,8Z,11Z,14Z)/18:2(9Z,12Z)) (PMID 22718631); TG(16:1(9Z)/20:4(5Z,8Z,11Z,14Z)/18:3(6Z,9Z,12Z)) (PMID 22718631); TG(16:1(9Z)/20:4(5Z,8Z,11Z,14Z)/20:2n6) (PMID 22718631); TG(16:1(9Z)/20:4(5Z,8Z,11Z,14Z)/20:3n6) (PMID 22718631); TG(16:1(9Z)/20:4(5Z,8Z,11Z,14Z)/22:2(13Z,16Z)) (PMID 22718631); TG(16:1(9Z)/20:4(5Z,8Z,11Z,14Z)/22:4(7Z,10Z,13Z,16Z)) (PMID 22718631); TG(16:1(9Z)/20:4(5Z,8Z,11Z,14Z)/22:5(4Z,7Z,10Z,13Z,16Z)) (PMID 22718631); TG(16:1(9Z)/20:4(5Z,8Z,11Z,14Z)/18:3(9Z,12Z,15Z)) (PMID 22718631); TG(16:1(9Z)/20:4(5Z,8Z,11Z,14Z)/18:4(6Z,9Z,12Z,15Z)) (PMID 22718631); TG(16:1(9Z)/20:4(5Z,8Z,11Z,14Z)/20:4(8Z,11Z,14Z,17Z)) (PMID 22718631); TG(16:1(9Z)/20:4(5Z,8Z,11Z,14Z)/20:5(5Z,8Z,11Z,14Z,17Z)) (PMID 22718631); TG(16:1(9Z)/20:4(5Z,8Z,11Z,14Z)/22:5(7Z,10Z,13Z,16Z,19Z)) (PMID 22718631); TG(16:1(9Z)/20:4(5Z,8Z,11Z,14Z)/22:6(4Z,7Z,10Z,13Z,16Z,19Z)) (PMID 22718631); TG(16:1(9Z)/20:4(5Z,8Z,11Z,14Z)/O-18:0) (PMID 22718631); TG(16:1(9Z)/22:2(13Z,16Z)/16:1(9Z)) (PMID 22718631); TG(16:1(9Z)/22:2(13Z,16Z)/18:1(11Z)) (PMID 22718631); TG(16:1(9Z)/22:2(13Z,16Z)/18:1(9Z)) (PMID 22718631); TG(16:1(9Z)/22:2(13Z,16Z)/20:1(11Z)) (PMID 22718631); TG(16:1(9Z)/22:2(13Z,16Z)/20:3(5Z,8Z,11Z)) (PMID 22718631); TG(16:1(9Z)/22:2(13Z,16Z)/22:1(13Z)) (PMID 22718631); TG(16:1(9Z)/22:2(13Z,16Z)/24:1(15Z)) (PMID 22718631); TG(16:1(9Z)/22:2(13Z,16Z)/18:2(9Z,12Z)) (PMID 22718631); TG(16:1(9Z)/22:2(13Z,16Z)/18:3(6Z,9Z,12Z)) (PMID 22718631); TG(16:1(9Z)/22:2(13Z,16Z)/20:2n6) (PMID 22718631); TG(16:1(9Z)/22:2(13Z,16Z)/20:3n6) (PMID 22718631); TG(16:1(9Z)/22:2(13Z,16Z)/20:4(5Z,8Z,11Z,14Z)) (PMID 22718631); TG(16:1(9Z)/22:2(13Z,16Z)/22:2(13Z,16Z)) (PMID 22718631); TG(16:1(9Z)/22:2(13Z,16Z)/22:4(7Z,10Z,13Z,16Z)) (PMID 22718631); TG(16:1(9Z)/22:2(13Z,16Z)/22:5(4Z,7Z,10Z,13Z,16Z)) (PMID 22718631); TG(16:1(9Z)/22:2(13Z,16Z)/18:3(9Z,12Z,15Z)) (PMID 22718631); TG(16:1(9Z)/22:2(13Z,16Z)/18:4(6Z,9Z,12Z,15Z)) (PMID 22718631); TG(16:1(9Z)/22:2(13Z,16Z)/20:4(8Z,11Z,14Z,17Z)) (PMID 22718631); TG(16:1(9Z)/22:2(13Z,16Z)/20:5(5Z,8Z,11Z,14Z,17Z)) (PMID 22718631); TG(16:1(9Z)/22:2(13Z,16Z)/22:5(7Z,10Z,13Z,16Z,19Z)) (PMID 22718631); TG(16:1(9Z)/22:2(13Z,16Z)/22:6(4Z,7Z,10Z,13Z,16Z,19Z)) (PMID 22718631); TG(16:1(9Z)/22:2(13Z,16Z)/O-18:0) (PMID 22718631); TG(16:1(9Z)/22:4(7Z,10Z,13Z,16Z)/16:1(9Z)) (PMID 22718631); TG(16:1(9Z)/22:4(7Z,10Z,13Z,16Z)/18:1(11Z)) (PMID 22718631); TG(16:1(9Z)/22:4(7Z,10Z,13Z,16Z)/18:1(9Z)) (PMID 22718631); TG(16:1(9Z)/22:4(7Z,10Z,13Z,16Z)/20:1(11Z)) (PMID 22718631); TG(16:1(9Z)/22:4(7Z,10Z,13Z,16Z)/20:3(5Z,8Z,11Z)) (PMID 22718631); TG(16:1(9Z)/22:4(7Z,10Z,13Z,16Z)/22:1(13Z)) (PMID 22718631); TG(16:1(9Z)/22:4(7Z,10Z,13Z,16Z)/24:1(15Z)) (PMID 22718631); TG(16:1(9Z)/22:4(7Z,10Z,13Z,16Z)/18:2(9Z,12Z)) (PMID 22718631); TG(16:1(9Z)/22:4(7Z,10Z,13Z,16Z)/18:3(6Z,9Z,12Z)) (PMID 22718631); TG(16:1(9Z)/22:4(7Z,10Z,13Z,16Z)/20:2n6) (PMID 22718631); TG(16:1(9Z)/22:4(7Z,10Z,13Z,16Z)/20:3n6) (PMID 22718631); TG(16:1(9Z)/22:4(7Z,10Z,13Z,16Z)/20:4(5Z,8Z,11Z,14Z)) (PMID 22718631); TG(16:1(9Z)/22:4(7Z,10Z,13Z,16Z)/22:2(13Z,16Z)) (PMID 22718631); TG(16:1(9Z)/22:4(7Z,10Z,13Z,16Z)/22:4(7Z,10Z,13Z,16Z)) (PMID 22718631); TG(16:1(9Z)/22:4(7Z,10Z,13Z,16Z)/22:5(4Z,7Z,10Z,13Z,16Z)) (PMID 22718631); TG(16:1(9Z)/22:4(7Z,10Z,13Z,16Z)/18:3(9Z,12Z,15Z)) (PMID 22718631); TG(16:1(9Z)/22:4(7Z,10Z,13Z,16Z)/18:4(6Z,9Z,12Z,15Z)) (PMID 22718631); TG(16:1(9Z)/22:4(7Z,10Z,13Z,16Z)/20:4(8Z,11Z,14Z,17Z)) (PMID 22718631); TG(16:1(9Z)/22:4(7Z,10Z,13Z,16Z)/20:5(5Z,8Z,11Z,14Z,17Z)) (PMID 22718631); TG(16:1(9Z)/22:4(7Z,10Z,13Z,16Z)/22:5(7Z,10Z,13Z,16Z,19Z)) (PMID 22718631); TG(16:1(9Z)/22:4(7Z,10Z,13Z,16Z)/22:6(4Z,7Z,10Z,13Z,16Z,19Z)) (PMID 22718631); TG(16:1(9Z)/22:4(7Z,10Z,13Z,16Z)/O-18:0) (PMID 22718631); TG(16:1(9Z)/22:5(4Z,7Z,10Z,13Z,16Z)/16:1(9Z)) (PMID 22718631); TG(16:1(9Z)/22:5(4Z,7Z,10Z,13Z,16Z)/18:1(11Z)) (PMID 22718631); TG(16:1(9Z)/22:5(4Z,7Z,10Z,13Z,16Z)/18:1(9Z)) (PMID 22718631); TG(16:1(9Z)/22:5(4Z,7Z,10Z,13Z,16Z)/20:1(11Z)) (PMID 22718631); TG(16:1(9Z)/22:5(4Z,7Z,10Z,13Z,16Z)/20:3(5Z,8Z,11Z)) (PMID 22718631); TG(16:1(9Z)/22:5(4Z,7Z,10Z,13Z,16Z)/22:1(13Z)) (PMID 22718631); TG(16:1(9Z)/22:5(4Z,7Z,10Z,13Z,16Z)/24:1(15Z)) (PMID 22718631); TG(16:1(9Z)/22:5(4Z,7Z,10Z,13Z,16Z)/18:2(9Z,12Z)) (PMID 22718631); TG(16:1(9Z)/22:5(4Z,7Z,10Z,13Z,16Z)/18:3(6Z,9Z,12Z)) (PMID 22718631); TG(16:1(9Z)/22:5(4Z,7Z,10Z,13Z,16Z)/20:2n6) (PMID 22718631); TG(16:1(9Z)/22:5(4Z,7Z,10Z,13Z,16Z)/20:3n6) (PMID 22718631); TG(16:1(9Z)/22:5(4Z,7Z,10Z,13Z,16Z)/20:4(5Z,8Z,11Z,14Z)) (PMID 22718631); TG(16:1(9Z)/22:5(4Z,7Z,10Z,13Z,16Z)/22:2(13Z,16Z)) (PMID 22718631); TG(16:1(9Z)/22:5(4Z,7Z,10Z,13Z,16Z)/22:4(7Z,10Z,13Z,16Z)) (PMID 22718631); TG(16:1(9Z)/22:5(4Z,7Z,10Z,13Z,16Z)/22:5(4Z,7Z,10Z,13Z,16Z)) (PMID 22718631); TG(16:1(9Z)/22:5(4Z,7Z,10Z,13Z,16Z)/18:3(9Z,12Z,15Z)) (PMID 22718631); TG(16:1(9Z)/22:5(4Z,7Z,10Z,13Z,16Z)/18:4(6Z,9Z,12Z,15Z)) (PMID 22718631); TG(16:1(9Z)/22:5(4Z,7Z,10Z,13Z,16Z)/20:4(8Z,11Z,14Z,17Z)) (PMID 22718631); TG(16:1(9Z)/22:5(4Z,7Z,10Z,13Z,16Z)/20:5(5Z,8Z,11Z,14Z,17Z)) (PMID 22718631); TG(16:1(9Z)/22:5(4Z,7Z,10Z,13Z,16Z)/22:5(7Z,10Z,13Z,16Z,19Z)) (PMID 22718631); TG(16:1(9Z)/22:5(4Z,7Z,10Z,13Z,16Z)/22:6(4Z,7Z,10Z,13Z,16Z,19Z)) (PMID 22718631); TG(16:1(9Z)/22:5(4Z,7Z,10Z,13Z,16Z)/O-18:0) (PMID 22718631); TG(16:1(9Z)/18:3(9Z,12Z,15Z)/16:1(9Z)) (PMID 22718631); TG(16:1(9Z)/18:3(9Z,12Z,15Z)/18:1(11Z)) (PMID 22718631); TG(16:1(9Z)/18:3(9Z,12Z,15Z)/18:1(9Z)) (PMID 22718631); TG(16:1(9Z)/18:3(9Z,12Z,15Z)/20:1(11Z)) (PMID 22718631); TG(16:1(9Z)/18:3(9Z,12Z,15Z)/20:3(5Z,8Z,11Z)) (PMID 22718631); TG(16:1(9Z)/18:3(9Z,12Z,15Z)/22:1(13Z)) (PMID 22718631); TG(16:1(9Z)/18:3(9Z,12Z,15Z)/24:1(15Z)) (PMID 22718631); TG(16:1(9Z)/18:3(9Z,12Z,15Z)/18:2(9Z,12Z)) (PMID 22718631); TG(16:1(9Z)/18:3(9Z,12Z,15Z)/18:3(6Z,9Z,12Z)) (PMID 22718631); TG(16:1(9Z)/18:3(9Z,12Z,15Z)/20:2n6) (PMID 22718631); TG(16:1(9Z)/18:3(9Z,12Z,15Z)/20:3n6) (PMID 22718631); TG(16:1(9Z)/18:3(9Z,12Z,15Z)/20:4(5Z,8Z,11Z,14Z)) (PMID 22718631); TG(16:1(9Z)/18:3(9Z,12Z,15Z)/22:2(13Z,16Z)) (PMID 22718631); TG(16:1(9Z)/18:3(9Z,12Z,15Z)/22:4(7Z,10Z,13Z,16Z)) (PMID 22718631); TG(16:1(9Z)/18:3(9Z,12Z,15Z)/22:5(4Z,7Z,10Z,13Z,16Z)) (PMID 22718631); TG(16:1(9Z)/18:3(9Z,12Z,15Z)/18:3(9Z,12Z,15Z)) (PMID 22718631); TG(16:1(9Z)/18:3(9Z,12Z,15Z)/18:4(6Z,9Z,12Z,15Z)) (PMID 22718631); TG(16:1(9Z)/18:3(9Z,12Z,15Z)/20:4(8Z,11Z,14Z,17Z)) (PMID 22718631); TG(16:1(9Z)/18:3(9Z,12Z,15Z)/20:5(5Z,8Z,11Z,14Z,17Z)) (PMID 22718631); TG(16:1(9Z)/18:3(9Z,12Z,15Z)/22:5(7Z,10Z,13Z,16Z,19Z)) (PMID 22718631); TG(16:1(9Z)/18:3(9Z,12Z,15Z)/22:6(4Z,7Z,10Z,13Z,16Z,19Z)) (PMID 22718631); TG(16:1(9Z)/18:3(9Z,12Z,15Z)/O-18:0) (PMID 22718631); TG(16:1(9Z)/18:4(6Z,9Z,12Z,15Z)/16:1(9Z)) (PMID 22718631); TG(16:1(9Z)/18:4(6Z,9Z,12Z,15Z)/18:1(11Z)) (PMID 22718631); TG(16:1(9Z)/18:4(6Z,9Z,12Z,15Z)/18:1(9Z)) (PMID 22718631); TG(16:1(9Z)/18:4(6Z,9Z,12Z,15Z)/20:1(11Z)) (PMID 22718631); TG(16:1(9Z)/18:4(6Z,9Z,12Z,15Z)/20:3(5Z,8Z,11Z)) (PMID 22718631); TG(16:1(9Z)/18:4(6Z,9Z,12Z,15Z)/22:1(13Z)) (PMID 22718631); TG(16:1(9Z)/18:4(6Z,9Z,12Z,15Z)/24:1(15Z)) (PMID 22718631); TG(16:1(9Z)/18:4(6Z,9Z,12Z,15Z)/18:2(9Z,12Z)) (PMID 22718631); TG(16:1(9Z)/18:4(6Z,9Z,12Z,15Z)/18:3(6Z,9Z,12Z)) (PMID 22718631); TG(16:1(9Z)/18:4(6Z,9Z,12Z,15Z)/20:2n6) (PMID 22718631); TG(16:1(9Z)/18:4(6Z,9Z,12Z,15Z)/20:3n6) (PMID 22718631); TG(16:1(9Z)/18:4(6Z,9Z,12Z,15Z)/20:4(5Z,8Z,11Z,14Z)) (PMID 22718631); TG(16:1(9Z)/18:4(6Z,9Z,12Z,15Z)/22:2(13Z,16Z)) (PMID 22718631); TG(16:1(9Z)/18:4(6Z,9Z,12Z,15Z)/22:4(7Z,10Z,13Z,16Z)) (PMID 22718631); TG(16:1(9Z)/18:4(6Z,9Z,12Z,15Z)/22:5(4Z,7Z,10Z,13Z,16Z)) (PMID 22718631); TG(16:1(9Z)/18:4(6Z,9Z,12Z,15Z)/18:3(9Z,12Z,15Z)) (PMID 22718631); TG(16:1(9Z)/18:4(6Z,9Z,12Z,15Z)/18:4(6Z,9Z,12Z,15Z)) (PMID 22718631); TG(16:1(9Z)/18:4(6Z,9Z,12Z,15Z)/20:4(8Z,11Z,14Z,17Z)) (PMID 22718631); TG(16:1(9Z)/18:4(6Z,9Z,12Z,15Z)/20:5(5Z,8Z,11Z,14Z,17Z)) (PMID 22718631); TG(16:1(9Z)/18:4(6Z,9Z,12Z,15Z)/22:5(7Z,10Z,13Z,16Z,19Z)) (PMID 22718631); TG(16:1(9Z)/18:4(6Z,9Z,12Z,15Z)/22:6(4Z,7Z,10Z,13Z,16Z,19Z)) (PMID 22718631); TG(16:1(9Z)/18:4(6Z,9Z,12Z,15Z)/O-18:0) (PMID 22718631); TG(16:1(9Z)/20:4(8Z,11Z,14Z,17Z)/16:1(9Z)) (PMID 22718631); TG(16:1(9Z)/20:4(8Z,11Z,14Z,17Z)/18:1(11Z)) (PMID 22718631); TG(16:1(9Z)/20:4(8Z,11Z,14Z,17Z)/18:1(9Z)) (PMID 22718631); TG(16:1(9Z)/20:4(8Z,11Z,14Z,17Z)/20:1(11Z)) (PMID 22718631); TG(16:1(9Z)/20:4(8Z,11Z,14Z,17Z)/20:3(5Z,8Z,11Z)) (PMID 22718631); TG(16:1(9Z)/20:4(8Z,11Z,14Z,17Z)/22:1(13Z)) (PMID 22718631); TG(16:1(9Z)/20:4(8Z,11Z,14Z,17Z)/24:1(15Z)) (PMID 22718631); TG(16:1(9Z)/20:4(8Z,11Z,14Z,17Z)/18:2(9Z,12Z)) (PMID 22718631); TG(16:1(9Z)/20:4(8Z,11Z,14Z,17Z)/18:3(6Z,9Z,12Z)) (PMID 22718631); TG(16:1(9Z)/20:4(8Z,11Z,14Z,17Z)/20:2n6) (PMID 22718631); TG(16:1(9Z)/20:4(8Z,11Z,14Z,17Z)/20:3n6) (PMID 22718631); TG(16:1(9Z)/20:4(8Z,11Z,14Z,17Z)/20:4(5Z,8Z,11Z,14Z)) (PMID 22718631); TG(16:1(9Z)/20:4(8Z,11Z,14Z,17Z)/22:2(13Z,16Z)) (PMID 22718631); TG(16:1(9Z)/20:4(8Z,11Z,14Z,17Z)/22:4(7Z,10Z,13Z,16Z)) (PMID 22718631); TG(16:1(9Z)/20:4(8Z,11Z,14Z,17Z)/22:5(4Z,7Z,10Z,13Z,16Z)) (PMID 22718631); TG(16:1(9Z)/20:4(8Z,11Z,14Z,17Z)/18:3(9Z,12Z,15Z)) (PMID 22718631); TG(16:1(9Z)/20:4(8Z,11Z,14Z,17Z)/18:4(6Z,9Z,12Z,15Z)) (PMID 22718631); TG(16:1(9Z)/20:4(8Z,11Z,14Z,17Z)/20:4(8Z,11Z,14Z,17Z)) (PMID 22718631); TG(16:1(9Z)/20:4(8Z,11Z,14Z,17Z)/20:5(5Z,8Z,11Z,14Z,17Z)) (PMID 22718631); TG(16:1(9Z)/20:4(8Z,11Z,14Z,17Z)/22:5(7Z,10Z,13Z,16Z,19Z)) (PMID 22718631); TG(16:1(9Z)/20:4(8Z,11Z,14Z,17Z)/22:6(4Z,7Z,10Z,13Z,16Z,19Z)) (PMID 22718631); TG(16:1(9Z)/20:4(8Z,11Z,14Z,17Z)/O-18:0) (PMID 22718631); TG(16:1(9Z)/20:5(5Z,8Z,11Z,14Z,17Z)/16:1(9Z)) (PMID 22718631); TG(16:1(9Z)/20:5(5Z,8Z,11Z,14Z,17Z)/18:1(11Z)) (PMID 22718631); TG(16:1(9Z)/20:5(5Z,8Z,11Z,14Z,17Z)/18:1(9Z)) (PMID 22718631); TG(16:1(9Z)/20:5(5Z,8Z,11Z,14Z,17Z)/20:1(11Z)) (PMID 22718631); TG(16:1(9Z)/20:5(5Z,8Z,11Z,14Z,17Z)/20:3(5Z,8Z,11Z)) (PMID 22718631); TG(16:1(9Z)/20:5(5Z,8Z,11Z,14Z,17Z)/22:1(13Z)) (PMID 22718631); TG(16:1(9Z)/20:5(5Z,8Z,11Z,14Z,17Z)/24:1(15Z)) (PMID 22718631); TG(16:1(9Z)/20:5(5Z,8Z,11Z,14Z,17Z)/18:2(9Z,12Z)) (PMID 22718631); TG(16:1(9Z)/20:5(5Z,8Z,11Z,14Z,17Z)/18:3(6Z,9Z,12Z)) (PMID 22718631); TG(16:1(9Z)/20:5(5Z,8Z,11Z,14Z,17Z)/20:2n6) (PMID 22718631); TG(16:1(9Z)/20:5(5Z,8Z,11Z,14Z,17Z)/20:3n6) (PMID 22718631); TG(16:1(9Z)/20:5(5Z,8Z,11Z,14Z,17Z)/20:4(5Z,8Z,11Z,14Z)) (PMID 22718631); TG(16:1(9Z)/20:5(5Z,8Z,11Z,14Z,17Z)/22:2(13Z,16Z)) (PMID 22718631); TG(16:1(9Z)/20:5(5Z,8Z,11Z,14Z,17Z)/22:4(7Z,10Z,13Z,16Z)) (PMID 22718631); TG(16:1(9Z)/20:5(5Z,8Z,11Z,14Z,17Z)/22:5(4Z,7Z,10Z,13Z,16Z)) (PMID 22718631); TG(16:1(9Z)/20:5(5Z,8Z,11Z,14Z,17Z)/18:3(9Z,12Z,15Z)) (PMID 22718631); TG(16:1(9Z)/20:5(5Z,8Z,11Z,14Z,17Z)/18:4(6Z,9Z,12Z,15Z)) (PMID 22718631); TG(16:1(9Z)/20:5(5Z,8Z,11Z,14Z,17Z)/20:4(8Z,11Z,14Z,17Z)) (PMID 22718631); TG(16:1(9Z)/20:5(5Z,8Z,11Z,14Z,17Z)/20:5(5Z,8Z,11Z,14Z,17Z)) (PMID 22718631); TG(16:1(9Z)/20:5(5Z,8Z,11Z,14Z,17Z)/22:5(7Z,10Z,13Z,16Z,19Z)) (PMID 22718631); TG(16:1(9Z)/20:5(5Z,8Z,11Z,14Z,17Z)/22:6(4Z,7Z,10Z,13Z,16Z,19Z)) (PMID 22718631); TG(16:1(9Z)/20:5(5Z,8Z,11Z,14Z,17Z)/O-18:0) (PMID 22718631); TG(16:1(9Z)/22:5(7Z,10Z,13Z,16Z,19Z)/16:1(9Z)) (PMID 22718631); TG(16:1(9Z)/22:5(7Z,10Z,13Z,16Z,19Z)/18:1(11Z)) (PMID 22718631); TG(16:1(9Z)/22:5(7Z,10Z,13Z,16Z,19Z)/18:1(9Z)) (PMID 22718631); TG(16:1(9Z)/22:5(7Z,10Z,13Z,16Z,19Z)/20:1(11Z)) (PMID 22718631); TG(16:1(9Z)/22:5(7Z,10Z,13Z,16Z,19Z)/20:3(5Z,8Z,11Z)) (PMID 22718631); TG(16:1(9Z)/22:5(7Z,10Z,13Z,16Z,19Z)/22:1(13Z)) (PMID 22718631); TG(16:1(9Z)/22:5(7Z,10Z,13Z,16Z,19Z)/24:1(15Z)) (PMID 22718631); TG(16:1(9Z)/22:5(7Z,10Z,13Z,16Z,19Z)/18:2(9Z,12Z)) (PMID 22718631); TG(16:1(9Z)/22:5(7Z,10Z,13Z,16Z,19Z)/18:3(6Z,9Z,12Z)) (PMID 22718631); TG(16:1(9Z)/22:5(7Z,10Z,13Z,16Z,19Z)/20:2n6) (PMID 22718631); TG(16:1(9Z)/22:5(7Z,10Z,13Z,16Z,19Z)/20:3n6) (PMID 22718631); TG(16:1(9Z)/22:5(7Z,10Z,13Z,16Z,19Z)/20:4(5Z,8Z,11Z,14Z)) (PMID 22718631); TG(16:1(9Z)/22:5(7Z,10Z,13Z,16Z,19Z)/22:2(13Z,16Z)) (PMID 22718631); TG(16:1(9Z)/22:5(7Z,10Z,13Z,16Z,19Z)/22:4(7Z,10Z,13Z,16Z)) (PMID 22718631); TG(16:1(9Z)/22:5(7Z,10Z,13Z,16Z,19Z)/22:5(4Z,7Z,10Z,13Z,16Z)) (PMID 22718631); TG(16:1(9Z)/22:5(7Z,10Z,13Z,16Z,19Z)/18:3(9Z,12Z,15Z)) (PMID 22718631); TG(16:1(9Z)/22:5(7Z,10Z,13Z,16Z,19Z)/18:4(6Z,9Z,12Z,15Z)) (PMID 22718631); TG(16:1(9Z)/22:5(7Z,10Z,13Z,16Z,19Z)/20:4(8Z,11Z,14Z,17Z)) (PMID 22718631); TG(16:1(9Z)/22:5(7Z,10Z,13Z,16Z,19Z)/20:5(5Z,8Z,11Z,14Z,17Z)) (PMID 22718631); TG(16:1(9Z)/22:5(7Z,10Z,13Z,16Z,19Z)/22:5(7Z,10Z,13Z,16Z,19Z)) (PMID 22718631); TG(16:1(9Z)/22:5(7Z,10Z,13Z,16Z,19Z)/22:6(4Z,7Z,10Z,13Z,16Z,19Z)) (PMID 22718631); TG(16:1(9Z)/22:5(7Z,10Z,13Z,16Z,19Z)/O-18:0) (PMID 22718631); TG(16:1(9Z)/22:6(4Z,7Z,10Z,13Z,16Z,19Z)/16:1(9Z)) (PMID 22718631); TG(16:1(9Z)/22:6(4Z,7Z,10Z,13Z,16Z,19Z)/18:1(11Z)) (PMID 22718631); TG(16:1(9Z)/22:6(4Z,7Z,10Z,13Z,16Z,19Z)/18:1(9Z)) (PMID 22718631); TG(16:1(9Z)/22:6(4Z,7Z,10Z,13Z,16Z,19Z)/20:1(11Z)) (PMID 22718631); TG(16:1(9Z)/22:6(4Z,7Z,10Z,13Z,16Z,19Z)/20:3(5Z,8Z,11Z)) (PMID 22718631); TG(16:1(9Z)/22:6(4Z,7Z,10Z,13Z,16Z,19Z)/22:1(13Z)) (PMID 22718631); TG(16:1(9Z)/22:6(4Z,7Z,10Z,13Z,16Z,19Z)/24:1(15Z)) (PMID 22718631); TG(16:1(9Z)/22:6(4Z,7Z,10Z,13Z,16Z,19Z)/18:2(9Z,12Z)) (PMID 22718631); TG(16:1(9Z)/22:6(4Z,7Z,10Z,13Z,16Z,19Z)/18:3(6Z,9Z,12Z)) (PMID 22718631); TG(16:1(9Z)/22:6(4Z,7Z,10Z,13Z,16Z,19Z)/20:2n6) (PMID 22718631); TG(16:1(9Z)/22:6(4Z,7Z,10Z,13Z,16Z,19Z)/20:3n6) (PMID 22718631); TG(16:1(9Z)/22:6(4Z,7Z,10Z,13Z,16Z,19Z)/20:4(5Z,8Z,11Z,14Z)) (PMID 22718631); TG(16:1(9Z)/22:6(4Z,7Z,10Z,13Z,16Z,19Z)/22:2(13Z,16Z)) (PMID 22718631); TG(16:1(9Z)/22:6(4Z,7Z,10Z,13Z,16Z,19Z)/22:4(7Z,10Z,13Z,16Z)) (PMID 22718631); TG(16:1(9Z)/22:6(4Z,7Z,10Z,13Z,16Z,19Z)/22:5(4Z,7Z,10Z,13Z,16Z)) (PMID 22718631); TG(16:1(9Z)/22:6(4Z,7Z,10Z,13Z,16Z,19Z)/18:3(9Z,12Z,15Z)) (PMID 22718631); TG(16:1(9Z)/22:6(4Z,7Z,10Z,13Z,16Z,19Z)/18:4(6Z,9Z,12Z,15Z)) (PMID 22718631); TG(16:1(9Z)/22:6(4Z,7Z,10Z,13Z,16Z,19Z)/20:4(8Z,11Z,14Z,17Z)) (PMID 22718631); TG(16:1(9Z)/22:6(4Z,7Z,10Z,13Z,16Z,19Z)/20:5(5Z,8Z,11Z,14Z,17Z)) (PMID 22718631); TG(16:1(9Z)/22:6(4Z,7Z,10Z,13Z,16Z,19Z)/22:5(7Z,10Z,13Z,16Z,19Z)) (PMID 22718631); TG(16:1(9Z)/22:6(4Z,7Z,10Z,13Z,16Z,19Z)/22:6(4Z,7Z,10Z,13Z,16Z,19Z)) (PMID 22718631); TG(16:1(9Z)/22:6(4Z,7Z,10Z,13Z,16Z,19Z)/O-18:0) (PMID 22718631); TG(16:1(9Z)/O-18:0/16:1(9Z)) (PMID 22718631); TG(16:1(9Z)/O-18:0/18:1(11Z)) (PMID 22718631); TG(16:1(9Z)/O-18:0/18:1(9Z)) (PMID 22718631); TG(16:1(9Z)/O-18:0/20:1(11Z)) (PMID 22718631); TG(16:1(9Z)/O-18:0/20:3(5Z,8Z,11Z)) (PMID 22718631); TG(16:1(9Z)/O-18:0/22:1(13Z)) (PMID 22718631); TG(16:1(9Z)/O-18:0/24:1(15Z)) (PMID 22718631); TG(16:1(9Z)/O-18:0/18:2(9Z,12Z)) (PMID 22718631); TG(16:1(9Z)/O-18:0/18:3(6Z,9Z,12Z)) (PMID 22718631); TG(16:1(9Z)/O-18:0/20:2n6) (PMID 22718631); TG(16:1(9Z)/O-18:0/20:3n6) (PMID 22718631); TG(16:1(9Z)/O-18:0/20:4(5Z,8Z,11Z,14Z)) (PMID 22718631); TG(16:1(9Z)/O-18:0/22:2(13Z,16Z)) (PMID 22718631); TG(16:1(9Z)/O-18:0/22:4(7Z,10Z,13Z,16Z)) (PMID 22718631); TG(16:1(9Z)/O-18:0/22:5(4Z,7Z,10Z,13Z,16Z)) (PMID 22718631); TG(16:1(9Z)/O-18:0/18:3(9Z,12Z,15Z)) (PMID 22718631); TG(16:1(9Z)/O-18:0/18:4(6Z,9Z,12Z,15Z)) (PMID 22718631); TG(16:1(9Z)/O-18:0/20:4(8Z,11Z,14Z,17Z)) (PMID 22718631); TG(16:1(9Z)/O-18:0/20:5(5Z,8Z,11Z,14Z,17Z)) (PMID 22718631); TG(16:1(9Z)/O-18:0/22:5(7Z,10Z,13Z,16Z,19Z)) (PMID 22718631); TG(16:1(9Z)/O-18:0/22:6(4Z,7Z,10Z,13Z,16Z,19Z)) (PMID 22718631); TG(18:1(11Z)/14:0/20:1(11Z)) (PMID 22718631); TG(18:1(11Z)/14:0/20:3(5Z,8Z,11Z)) (PMID 22718631); TG(18:1(11Z)/14:0/22:1(13Z)) (PMID 22718631); TG(18:1(11Z)/14:0/24:1(15Z)) (PMID 22718631); TG(18:1(11Z)/14:0/18:3(6Z,9Z,12Z)) (PMID 22718631); TG(18:1(11Z)/14:0/20:2n6) (PMID 22718631); TG(18:1(11Z)/14:0/20:3n6) (PMID 22718631); TG(18:1(11Z)/14:0/20:4(5Z,8Z,11Z,14Z)) (PMID 22718631); TG(18:1(11Z)/14:0/22:2(13Z,16Z)) (PMID 22718631); TG(18:1(11Z)/14:0/22:4(7Z,10Z,13Z,16Z)) (PMID 22718631); TG(18:1(11Z)/14:0/22:5(4Z,7Z,10Z,13Z,16Z)) (PMID 22718631); TG(18:1(11Z)/14:0/18:3(9Z,12Z,15Z)) (PMID 22718631); TG(18:1(11Z)/14:0/18:4(6Z,9Z,12Z,15Z)) (PMID 22718631); TG(18:1(11Z)/14:0/20:4(8Z,11Z,14Z,17Z)) (PMID 22718631); TG(18:1(11Z)/14:0/20:5(5Z,8Z,11Z,14Z,17Z)) (PMID 22718631); TG(18:1(11Z)/14:0/22:5(7Z,10Z,13Z,16Z,19Z)) (PMID 22718631); TG(18:1(11Z)/14:0/22:6(4Z,7Z,10Z,13Z,16Z,19Z)) (PMID 22718631); TG(18:1(11Z)/14:0/O-18:0) (PMID 22718631); TG(18:1(11Z)/15:0/18:1(11Z)) (PMID 22718631); TG(18:1(11Z)/15:0/18:1(9Z)) (PMID 22718631); TG(18:1(11Z)/15:0/20:1(11Z)) (PMID 22718631); TG(18:1(11Z)/15:0/20:3(5Z,8Z,11Z)) (PMID 22718631); TG(18:1(11Z)/15:0/22:1(13Z)) (PMID 22718631); TG(18:1(11Z)/15:0/24:1(15Z)) (PMID 22718631); TG(18:1(11Z)/15:0/18:2(9Z,12Z)) (PMID 22718631); TG(18:1(11Z)/15:0/18:3(6Z,9Z,12Z)) (PMID 22718631); TG(18:1(11Z)/15:0/20:2n6) (PMID 22718631); TG(18:1(11Z)/15:0/20:3n6) (PMID 22718631); TG(18:1(11Z)/15:0/20:4(5Z,8Z,11Z,14Z)) (PMID 22718631); TG(18:1(11Z)/15:0/22:2(13Z,16Z)) (PMID 22718631); TG(18:1(11Z)/15:0/22:4(7Z,10Z,13Z,16Z)) (PMID 22718631); TG(18:1(11Z)/15:0/22:5(4Z,7Z,10Z,13Z,16Z)) (PMID 22718631); TG(18:1(11Z)/15:0/18:3(9Z,12Z,15Z)) (PMID 22718631); TG(18:1(11Z)/15:0/18:4(6Z,9Z,12Z,15Z)) (PMID 22718631); TG(18:1(11Z)/15:0/20:4(8Z,11Z,14Z,17Z)) (PMID 22718631); TG(18:1(11Z)/15:0/20:5(5Z,8Z,11Z,14Z,17Z)) (PMID 22718631); TG(18:1(11Z)/15:0/22:5(7Z,10Z,13Z,16Z,19Z)) (PMID 22718631); TG(18:1(11Z)/15:0/22:6(4Z,7Z,10Z,13Z,16Z,19Z)) (PMID 22718631); TG(18:1(11Z)/15:0/O-18:0) (PMID 22718631); TG(18:1(11Z)/16:0/20:1(11Z)) (PMID 22718631); TG(18:1(11Z)/16:0/20:3(5Z,8Z,11Z)) (PMID 22718631); TG(18:1(11Z)/16:0/22:1(13Z)) (PMID 22718631); TG(18:1(11Z)/16:0/24:1(15Z)) (PMID 22718631); TG(18:1(11Z)/16:0/18:3(6Z,9Z,12Z)) (PMID 22718631); TG(18:1(11Z)/16:0/20:2n6) (PMID 22718631); TG(18:1(11Z)/16:0/20:3n6) (PMID 22718631); TG(18:1(11Z)/16:0/22:2(13Z,16Z)) (PMID 22718631); TG(18:1(11Z)/16:0/22:4(7Z,10Z,13Z,16Z)) (PMID 22718631); TG(18:1(11Z)/16:0/22:5(4Z,7Z,10Z,13Z,16Z)) (PMID 22718631); TG(18:1(11Z)/16:0/18:4(6Z,9Z,12Z,15Z)) (PMID 22718631); TG(18:1(11Z)/16:0/20:4(8Z,11Z,14Z,17Z)) (PMID 22718631); TG(18:1(11Z)/16:0/20:5(5Z,8Z,11Z,14Z,17Z)) (PMID 22718631); TG(18:1(11Z)/16:0/22:5(7Z,10Z,13Z,16Z,19Z)) (PMID 22718631); TG(18:1(11Z)/16:0/22:6(4Z,7Z,10Z,13Z,16Z,19Z)) (PMID 22718631); TG(18:1(11Z)/16:0/O-18:0) (PMID 22718631); TG(18:1(11Z)/18:0/20:1(11Z)) (PMID 22718631); TG(18:1(11Z)/18:0/20:3(5Z,8Z,11Z)) (PMID 22718631); TG(18:1(11Z)/18:0/22:1(13Z)) (PMID 22718631); TG(18:1(11Z)/18:0/24:1(15Z)) (PMID 22718631); TG(18:1(11Z)/18:0/18:3(6Z,9Z,12Z)) (PMID 22718631); TG(18:1(11Z)/18:0/20:2n6) (PMID 22718631); TG(18:1(11Z)/18:0/20:3n6) (PMID 22718631); TG(18:1(11Z)/18:0/20:4(5Z,8Z,11Z,14Z)) (PMID 22718631); TG(18:1(11Z)/18:0/22:2(13Z,16Z)) (PMID 22718631); TG(18:1(11Z)/18:0/22:4(7Z,10Z,13Z,16Z)) (PMID 22718631); TG(18:1(11Z)/18:0/22:5(4Z,7Z,10Z,13Z,16Z)) (PMID 22718631); TG(18:1(11Z)/18:0/18:3(9Z,12Z,15Z)) (PMID 22718631); TG(18:1(11Z)/18:0/18:4(6Z,9Z,12Z,15Z)) (PMID 22718631); TG(18:1(11Z)/18:0/20:4(8Z,11Z,14Z,17Z)) (PMID 22718631); TG(18:1(11Z)/18:0/20:5(5Z,8Z,11Z,14Z,17Z)) (PMID 22718631); TG(18:1(11Z)/18:0/22:5(7Z,10Z,13Z,16Z,19Z)) (PMID 22718631)